Methionine and cysteine metabolism in Streptococcus mutans TCI 256
Subsystem of AGORA2 Streptococcus mutans TCI 256, a genome-scale metabolic model of Streptococcus mutans TCI 256, version 2.01. It holds 25 reactions and 28 genes.

reaction | equation | compartment | EC | gene rule | PMID
HSERTA: homoserine O-trans-acetylase | Acetyl-CoA + L-homoserine <-> O-Acetyl-L-homoserine + CoA | cytosol | 2.3.1.31 | KAU_RS0103005 | -
AHSERL2: O-acetylhomoserine (thiol)-lyase | O-Acetyl-L-homoserine + Hydrogen sulfide -> Acetate + H+ + L-homocysteine | cytosol | 2.5.1.49 | KAU_RS0105320 or WP_002270219.1 | -
AHSERL3: O-Acetyl-L-homoserine acetate-lyase | O-Acetyl-L-homoserine + Reduced thioredoxin + thiosulfate(2-) <-> Acetate + H+ + L-homocysteine + Sulfite + Oxidized thioredoxin | cytosol | 2.5.1.49 | KAU_RS0105320 or WP_002270219.1 | -
CYSS3r: cysteine synthase (Thiosulfate) | O-Acetyl-L-serine + Reduced thioredoxin + thiosulfate(2-) <-> Acetate + L-cysteine + H+ + Sulfite + Oxidized thioredoxin | cytosol | 2.5.1.47 | KAU_RS0102220 | -
CYSDS: Cysteine Desulfhydrase | L-cysteine + H2O -> Hydrogen sulfide + Ammonium + Pyruvate | cytosol | 4.4.1.1 | WP_032505388.1 or KAU_RS0106600 | -
CYSS: cysteine synthase | O-Acetyl-L-serine + Hydrogen sulfide -> Acetate + L-cysteine + H+ | cytosol | 2.5.1.47 | KAU_RS0102220 | -
METB1: O-Acetyl-L-homoserine succinate-lyase (adding cysteine) | O-Acetyl-L-homoserine + L-cysteine -> Acetate + L-cystathionine + H+ | cytosol | 2.5.1.48 | WP_002265957.1 or KAU_RS0107515 | -
CYSTL: cystathionine b-lyase | L-cystathionine + H2O -> L-homocysteine + Ammonium + Pyruvate | cytosol | 4.4.1.8 | KAU_RS0106600 or WP_032505388.1 | -
AHC: Adenosylhomocysteinase | S-Adenosyl-L-homocysteine + H2O <-> Adenosine + L-homocysteine | cytosol | 3.3.1.1 | WP_019319906.1 or I6L88_RS00675 [WP_002263473.1] | -
HCYSMT: homocysteine S-methyltransferase | S-Adenosyl-L-methionine + L-homocysteine -> S-Adenosyl-L-homocysteine + H+ + L-methionine | cytosol | 2.1.1.10 | mmuM [WP_002264316.1] or KAU_RS0104275 | -
5MTHCYST: Methyltransferase | 5 Methyltetrahydropteroyltri L glutamate + S-Adenosyl-L-homocysteine + H+ <-> S-Adenosyl-L-methionine + Tetrahydropteroyltri L glutamate | cytosol | 2.1.1.- | WP_002266236.1 or KAU_RS0106660 or WP_002267760.1 or KAU_RS0103955 | -
AMTH3A3CPT: S-adenosyl-L-methionine:S-adenosyl-L-methionine 3-amino-3-carboxypropyltransferase | 3 S-Adenosyl-L-methionine <-> 3 5-Methylthioadenosine + 4 H+ + Nicotianamine | cytosol | - | KAU_RS0102220 | -
AHCYSNS_r: S-adenosylhomocysteine nucleosidase reversible | S-Adenosyl-L-homocysteine + H2O <-> Adenine + S-Ribosyl-L-homocysteine | cytosol | 3.2.2.9 | KAU_RS0107300 and KAU_RS0107300 | -
RHCCE: S-ribosylhomocysteine cleavage enzyme | S-Ribosyl-L-homocysteine -> 4,5-dihydroxy-2,3-pentanedione + L-homocysteine | cytosol | 4.4.1.21 | KAU_RS0102125 or WP_019319914.1 | -
HCYSMT2: Homocysteine Methyltransferase | L-homocysteine + S-Methyl-L-methionine -> H+ + 2 L-methionine | cytosol | 2.1.1.10 | KAU_RS0104275 or mmuM [WP_002264316.1] | -
METAT: Methionine Adenosyltransferase | ATP + H2O + L-methionine -> S-Adenosyl-L-methionine + phosphate + Diphosphate | cytosol | 2.5.1.6 | KAU_RS0107050 | -
METSOXR1r: L-methionine-S-oxide reductase, reversible | L-Methionine Sulfoxide + Reduced thioredoxin <-> H2O + L-methionine + Oxidized thioredoxin | cytosol | 1.8.4.13, 1.8.4.14 | KAU_RS0107255 | -
MTHPTGHM: 5 methyltetrahydropteroyltriglutamate homocysteine S methyltransferase | 5 Methyltetrahydropteroyltri L glutamate + L-homocysteine -> L-methionine + Tetrahydropteroyltri L glutamate | cytosol | 2.1.1.14 | KAU_RS0106660 or WP_002266236.1 or KAU_RS0103955 or WP_002267760.1 | -
SLBSL: 3-sulfolactate bisulfite-lyase | 3-Sulfolactate <-> H+ + Pyruvate + Sulfite | cytosol | - | KAU_RS0107165 or WP_002264964.1 | -
SHSL1r: O-succinylhomoserine lyase reversible | L-cysteine + O-Succinyl-L-homoserine <-> L-cystathionine + H+ + Succinate | cytosol | 4.2.99.9 | KAU_RS0107515 or WP_002265957.1 | -
SHSL2: O-succinylhomoserine lyase (H2S), irreversible | Hydrogen sulfide + O-Succinyl-L-homoserine -> H+ + L-homocysteine + Succinate | cytosol | 4.2.99.9 | KAU_RS0105320 | -
HSST: homoserine O-succinyltransferase | L-homoserine + Succinyl-CoA -> CoA + O-Succinyl-L-homoserine | cytosol | 2.3.1.46 | metA [WP_002267181.1] or KAU_RS0106555 | -
SHSL4: O-succinylhomoserine lyase (elimination) | H2O + O-Succinyl-L-homoserine -> 2-Oxobutanoate + H+ + Ammonium + Succinate | cytosol | - | KAU_RS0107515 or WP_002265957.1 | -
MCLOR: 3-Mercaptolactate:NAD+ Oxidoreductase | 3-Mercaptolactate + NAD+ <-> H+ + 3-mercaptopyruvate + NADH | cytosol | 1.1.1.27 | I6L88_RS03870 [WP_002262228.1] or KAU_RS0105070 | -
SERATi: Serine acetyltransferase (EC 2.3.1.30) | Acetyl-CoA + L-serine -> O-Acetyl-L-serine + CoA | cytosol | 2.3.1.30 | KAU_RS0100705 | -

Genes: WP_002266236.1, KAU_RS0106660, WP_002267760.1, KAU_RS0103955, WP_019319906.1, I6L88_RS00675, KAU_RS0107300, KAU_RS0105320, WP_002270219.1, KAU_RS0102220, WP_032505388.1, KAU_RS0106600, mmuM, KAU_RS0104275, KAU_RS0103005, metA, KAU_RS0106555, I6L88_RS03870, KAU_RS0105070, KAU_RS0107050, WP_002265957.1, KAU_RS0107515, KAU_RS0107255, KAU_RS0102125, WP_019319914.1, KAU_RS0100705, KAU_RS0107165, WP_002264964.1